# Microbial metabolism in diverse environments - Candidatus Accumulibacter phosphatis (part 1 of 2)
KEGG pathway app01120
Organism: Candidatus Accumulibacter phosphatis (Prokaryotes > Bacteria > Betaproteobacteria > Accumulibacter)
Derived from the reference map by orthology, which does not show that the pathway is active here.
Class: Pathway map

## Methylcitrate cycle (module M00982, complete in this genome)
(1) Oxaloacetate + Propanoyl-CoA <=> 2-Methylcitrate. 2-Methylcitrate + CoA <=> Propanoyl-CoA + Oxaloacetate + H2O (R00931, EC 2.3.3.5). Catalysed by 2-methylcitrate synthase: CAP2UW1_0708.
(2) 2-Methylcitrate <=> 2-Methyl-trans-aconitate. Reaction R11263. No gene is listed for this step.
(3) 2-Methyl-trans-aconitate <=> (Z)-But-2-ene-1,2,3-tricarboxylate. Reaction R11264. No gene is listed for this step.
Alternative to steps 2-3: 2-Methylcitrate <=> (Z)-But-2-ene-1,2,3-tricarboxylate. 2-Methylcitrate <=> (Z)-But-2-ene-1,2,3-tricarboxylate + H2O (R04424, EC 4.2.1.79). Catalysed by 2-methylcitrate dehydratase: CAP2UW1_0709.
(4) (Z)-But-2-ene-1,2,3-tricarboxylate <=> (2S,3R)-3-Hydroxybutane-1,2,3-tricarboxylate. (2S,3R)-3-Hydroxybutane-1,2,3-tricarboxylate <=> (Z)-But-2-ene-1,2,3-tricarboxylate + H2O (R04425, EC 4.2.1.99). Catalysed by aconitate hydratase 2 / 2-methylisocitrate dehydratase: CAP2UW1_2356.
(5) (2S,3R)-3-Hydroxybutane-1,2,3-tricarboxylate <=> Succinate. (2S,3R)-3-Hydroxybutane-1,2,3-tricarboxylate <=> Pyruvate + Succinate (R00409, EC 4.1.3.30). Catalysed by isocitrate/methylisocitrate lyase: CAP2UW1_3854.
(6) Succinate <=> Fumarate. Quinone + Succinate <=> Hydroquinone + Fumarate (R02164, EC 1.3.5.1). Catalysed by succinate dehydrogenase flavoprotein subunit: CAP2UW1_2384; succinate dehydrogenase iron-sulfur subunit: CAP2UW1_2385; succinate dehydrogenase cytochrome b subunit: CAP2UW1_2382; succinate dehydrogenase membrane anchor subunit: CAP2UW1_2383; succinate dehydrogenase flavoprotein subunit: CAP2UW1_0926; succinate dehydrogenase iron-sulfur subunit: CAP2UW1_0925; succinate dehydrogenase subunit C: CAP2UW1_0924; succinate dehydrogenase subunit D: CAP2UW1_0923.
(7) Fumarate <=> (S)-Malate. (S)-Malate <=> Fumarate + H2O (R01082, EC 4.2.1.2). Catalysed by fumarate hydratase, class I: CAP2UW1_3757.
(8) (S)-Malate <=> Oxaloacetate. (S)-Malate + NAD+ <=> Oxaloacetate + NADH + H+ (R00342, EC 1.1.1.37). Catalysed by malate dehydrogenase: CAP2UW1_1299, CAP2UW1_2380.

## Assimilatory nitrate reduction, nitrate => ammonia (module M00531, complete in this genome)
(1) Nitrate <=> Nitrite. Nitrite + Acceptor + H2O <=> Nitrate + Reduced acceptor (R00798, EC 1.7.99.-). Catalysed by assimilatory nitrate reductase catalytic subunit: CAP2UW1_2772; nitrate reductase (cytochrome): CAP2UW1_3906; nitrate reductase (cytochrome), electron transfer subunit: CAP2UW1_3909.
(2) Nitrite <=> Ammonia. Ammonia + 3 NAD+ + 2 H2O <=> Nitrite + 3 NADH + 3 H+ (R00787, EC 1.7.1.4). Catalysed by nitrite reductase [NAD(P)H] small subunit: CAP2UW1_2778; nitrite reductase [NAD(P)H] large subunit: CAP2UW1_2777. Alternatively: Ammonia + 3 NADP+ + 2 H2O <=> Nitrite + 3 NADPH + 3 H+ (R00789, EC 1.7.1.4). Catalysed by nitrite reductase [NAD(P)H] small subunit: CAP2UW1_2778; nitrite reductase [NAD(P)H] large subunit: CAP2UW1_2777.

## Phosphate acetyltransferase-acetate kinase pathway, acetyl-CoA => acetate (module M00579, complete in this genome)
(1) Acetyl-CoA <=> Acetyl phosphate. Acetyl-CoA + Orthophosphate <=> CoA + Acetyl phosphate (R00230, EC 2.3.1.8). Catalysed by phosphate acetyltransferase: CAP2UW1_1002, CAP2UW1_1514.
(2) Acetyl phosphate <=> Acetate. ATP + Acetate <=> ADP + Acetyl phosphate (R00315, EC 2.7.2.1). Catalysed by acetate kinase: CAP2UW1_1515.

## CAM (Crassulacean acid metabolism), light (module M00169, complete in this genome)
(1) (S)-Malate <=> Pyruvate + CO2. (S)-Malate + NADP+ <=> Pyruvate + CO2 + NADPH + H+ (R00216, EC 1.1.1.40). Catalysed by malate dehydrogenase (oxaloacetate-decarboxylating)(NADP+): CAP2UW1_0018, CAP2UW1_0772.
(2) Pyruvate <=> Phosphoenolpyruvate. ATP + Pyruvate + Orthophosphate <=> AMP + Phosphoenolpyruvate + Diphosphate (R00206, EC 2.7.9.1). Catalysed by pyruvate, orthophosphate dikinase: CAP2UW1_2514.

## Reductive pentose phosphate cycle (Calvin cycle) (module M00165, partly present)
(1) CO2 + D-Ribulose 1,5-bisphosphate <=> 3-Phospho-D-glycerate. D-Ribulose 1,5-bisphosphate + CO2 + H2O <=> 2 3-Phospho-D-glycerate (R00024, EC 4.1.1.39). Catalysed by ribulose-bisphosphate carboxylase large chain: CAP2UW1_0825.
(2) 3-Phospho-D-glycerate <=> 3-Phospho-D-glyceroyl phosphate. ATP + 3-Phospho-D-glycerate <=> ADP + 3-Phospho-D-glyceroyl phosphate (R01512, EC 2.7.2.3). Catalysed by phosphoglycerate kinase: CAP2UW1_0487.
(3) 3-Phospho-D-glyceroyl phosphate <=> D-Glyceraldehyde 3-phosphate. D-Glyceraldehyde 3-phosphate + Orthophosphate + NAD+ <=> 3-Phospho-D-glyceroyl phosphate + NADH + H+ (R01061, EC 1.2.1.12). Catalysed by glyceraldehyde 3-phosphate dehydrogenase (phosphorylating): CAP2UW1_0822.
(4) D-Glyceraldehyde 3-phosphate <=> Glycerone phosphate (R01015, EC 5.3.1.1). Catalysed by triosephosphate isomerase (TIM): CAP2UW1_0486.
(5) D-Glyceraldehyde 3-phosphate + Glycerone phosphate <=> D-Fructose 1,6-bisphosphate. D-Fructose 1,6-bisphosphate <=> Glycerone phosphate + D-Glyceraldehyde 3-phosphate (R01068, EC 4.1.2.13). Catalysed by fructose-bisphosphate aldolase, class II: CAP2UW1_0820, CAP2UW1_3196.
(6) D-Fructose 1,6-bisphosphate <=> D-Fructose 6-phosphate. D-Fructose 1,6-bisphosphate + H2O <=> D-Fructose 6-phosphate + Orthophosphate (R00762, EC 3.1.3.11). Catalysed by fructose-1,6-bisphosphatase I / sedoheptulose-1,7-bisphosphatase: CAP2UW1_0957; fructose-1,6-bisphosphatase I: CAP2UW1_3072.
(7) D-Fructose 6-phosphate + D-Glyceraldehyde 3-phosphate <=> D-Erythrose 4-phosphate + D-Xylulose 5-phosphate (R01067, EC 2.2.1.1). Catalysed by transketolase: CAP2UW1_0823, CAP2UW1_0959.
(8) D-Erythrose 4-phosphate + Glycerone phosphate <=> Sedoheptulose 1,7-bisphosphate. Sedoheptulose 1,7-bisphosphate <=> Glycerone phosphate + D-Erythrose 4-phosphate (R01829, EC 4.1.2.13). Catalysed by fructose-bisphosphate aldolase, class II: CAP2UW1_0820, CAP2UW1_3196.
(9) From the product of step 7: D-Erythrose 4-phosphate + D-Fructose 6-phosphate <=> Sedoheptulose 7-phosphate + D-Glyceraldehyde 3-phosphate. Reaction R08575. No gene is listed for this step.
(10) From the product of step 8: Sedoheptulose 1,7-bisphosphate <=> Sedoheptulose 7-phosphate. Sedoheptulose 1,7-bisphosphate + H2O <=> Sedoheptulose 7-phosphate + Orthophosphate (R01845, EC 3.1.3.11, 3.1.3.37). Catalysed by fructose-1,6-bisphosphatase I / sedoheptulose-1,7-bisphosphatase: CAP2UW1_0957.
(11) Sedoheptulose 7-phosphate + D-Glyceraldehyde 3-phosphate <=> D-Ribose 5-phosphate + D-Xylulose 5-phosphate (R01641, EC 2.2.1.1). Catalysed by transketolase: CAP2UW1_0823, CAP2UW1_0959.
(12) D-Ribose 5-phosphate <=> D-Ribulose 5-phosphate (R01056, EC 5.3.1.6). Catalysed by ribose 5-phosphate isomerase A: CAP2UW1_4017.
(13) From the product of step 11: D-Xylulose 5-phosphate <=> D-Ribulose 5-phosphate. D-Ribulose 5-phosphate <=> D-Xylulose 5-phosphate (R01529, EC 5.1.3.1). Catalysed by ribulose-phosphate 3-epimerase: CAP2UW1_1173.
(14) D-Ribulose 5-phosphate <=> D-Ribulose 1,5-bisphosphate. Reaction R01523. No gene is listed for this step.

## Ethylmalonyl pathway (module M00373, partly present)
(1) Acetyl-CoA <=> Acetoacetyl-CoA. 2 Acetyl-CoA <=> CoA + Acetoacetyl-CoA (R00238, EC 2.3.1.16, 2.3.1.9). Catalysed by acetyl-CoA C-acetyltransferase: CAP2UW1_2144, CAP2UW1_3189, CAP2UW1_3463; acetyl-CoA acyltransferase: CAP2UW1_3458.
(2) Acetoacetyl-CoA <=> (R)-3-Hydroxybutanoyl-CoA. (R)-3-Hydroxybutanoyl-CoA + NADP+ <=> Acetoacetyl-CoA + NADPH + H+ (R01977, EC 1.1.1.36). Catalysed by acetoacetyl-CoA reductase: CAP2UW1_3919.
(3) (R)-3-Hydroxybutanoyl-CoA <=> Crotonoyl-CoA. (R)-3-Hydroxybutanoyl-CoA <=> Crotonoyl-CoA + H2O (R03027, EC 4.2.1.55). Catalysed by 3-hydroxybutyryl-CoA dehydratase: CAP2UW1_2503.
(4) Crotonoyl-CoA <=> (2S)-Ethylmalonyl-CoA. (2S)-Ethylmalonyl-CoA + NADP+ <=> Crotonoyl-CoA + CO2 + NADPH + H+ (R09291, EC 1.3.1.85). Catalysed by crotonyl-CoA carboxylase/reductase: CAP2UW1_2501.
(5) (2S)-Ethylmalonyl-CoA <=> (2R)-Ethylmalonyl-CoA. Reaction R09979. No gene is listed for this step.
(6) (2R)-Ethylmalonyl-CoA <=> (2S)-Methylsuccinyl-CoA (R09292, EC 5.4.99.63). Catalysed by ethylmalonyl-CoA mutase: CAP2UW1_2499.
(7) (2S)-Methylsuccinyl-CoA <=> 2-Methylfumaryl-CoA. (2S)-Methylsuccinyl-CoA + Electron-transferring flavoprotein <=> 2-Methylfumaryl-CoA + Reduced electron-transferring flavoprotein (R09293, EC 1.3.8.12). Catalysed by (2S)-methylsuccinyl-CoA dehydrogenase: CAP2UW1_2497.
(8) 2-Methylfumaryl-CoA <=> L-erythro-3-Methylmalyl-CoA. L-erythro-3-Methylmalyl-CoA <=> 2-Methylfumaryl-CoA + H2O (R05076, EC 4.2.1.148). Catalysed by 2-methylfumaryl-CoA hydratase: CAP2UW1_2498, CAP2UW1_2509.
(9) L-erythro-3-Methylmalyl-CoA <=> Propanoyl-CoA + Glyoxylate. Propanoyl-CoA + Glyoxylate <=> L-erythro-3-Methylmalyl-CoA (R00934, EC 4.1.3.24). Catalysed by malyl-CoA/(S)-citramalyl-CoA lyase: CAP2UW1_2508.
(10) Glyoxylate <=> L-Malyl-CoA. L-Malyl-CoA <=> Acetyl-CoA + Glyoxylate (R00473, EC 4.1.3.24). Catalysed by malyl-CoA/(S)-citramalyl-CoA lyase: CAP2UW1_2508.
(11) L-Malyl-CoA <=> (S)-Malate. Reaction R10612. No gene is listed for this step.
(12) From the product of step 9: Propanoyl-CoA <=> (S)-Methylmalonyl-CoA. ATP + Propanoyl-CoA + HCO3- <=> ADP + Orthophosphate + (S)-Methylmalonyl-CoA (R01859, EC 6.4.1.3). Catalysed by propionyl-CoA carboxylase alpha subunit: CAP2UW1_1136; propionyl-CoA carboxylase beta subunit: CAP2UW1_1137.
(13) (S)-Methylmalonyl-CoA <=> (R)-Methylmalonyl-CoA. Reaction R02765. No gene is listed for this step.
(14) (R)-Methylmalonyl-CoA <=> Succinyl-CoA (R00833, EC 5.4.99.2). Catalysed by methylmalonyl-CoA mutase: CAP2UW1_1139.

## Reductive citrate cycle (Arnon-Buchanan cycle) (module M00173, partly present)
(1) Acetyl-CoA <=> Pyruvate. 2 Reduced ferredoxin + Acetyl-CoA + CO2 + 2 H+ <=> 2 Oxidized ferredoxin + Pyruvate + CoA (R01196, EC 1.2.7.1, 1.2.7.11). Catalysed by pyruvate ferredoxin oxidoreductase alpha subunit: CAP2UW1_2511; pyruvate ferredoxin oxidoreductase beta subunit: CAP2UW1_2512; pyruvate ferredoxin oxidoreductase gamma subunit: CAP2UW1_2510; 2-oxoglutarate/2-oxoacid ferredoxin oxidoreductase subunit alpha: CAP2UW1_2583; 2-oxoglutarate/2-oxoacid ferredoxin oxidoreductase subunit beta: CAP2UW1_2584.
(2) Pyruvate <=> Phosphoenolpyruvate. Reaction R00206 (CAP2UW1_2514), as in step 2 of module M00169.
(3) Phosphoenolpyruvate <=> Oxaloacetate. Orthophosphate + Oxaloacetate <=> H2O + Phosphoenolpyruvate + CO2 (R00345, EC 4.1.1.31). Catalysed by phosphoenolpyruvate carboxylase: CAP2UW1_1517.
(4) Oxaloacetate <=> (S)-Malate. Reaction R00342 (CAP2UW1_1299, CAP2UW1_2380), as in step 8 of module M00982.
(5) (S)-Malate <=> Fumarate. Reaction R01082 (CAP2UW1_3757), as in step 7 of module M00982.
(6) Fumarate <=> Succinate. Reaction R02164 (CAP2UW1_2384, CAP2UW1_2385, CAP2UW1_2382, CAP2UW1_2383, CAP2UW1_0926, CAP2UW1_0925, CAP2UW1_0924, CAP2UW1_0923), as in step 6 of module M00982.
(7) Succinate <=> Succinyl-CoA. ATP + Succinate + CoA <=> ADP + Orthophosphate + Succinyl-CoA (R00405, EC 6.2.1.5). Catalysed by succinyl-CoA synthetase alpha subunit: CAP2UW1_0657; succinyl-CoA synthetase beta subunit: CAP2UW1_0656.
(8) Succinyl-CoA <=> 2-Oxoglutarate. 2 Reduced ferredoxin + Succinyl-CoA + CO2 + 2 H+ <=> 2 Oxidized ferredoxin + 2-Oxoglutarate + CoA (R01197, EC 1.2.7.11, 1.2.7.3). Catalysed by 2-oxoglutarate/2-oxoacid ferredoxin oxidoreductase subunit alpha: CAP2UW1_2583; 2-oxoglutarate/2-oxoacid ferredoxin oxidoreductase subunit beta: CAP2UW1_2584.
(9) 2-Oxoglutarate <=> Isocitrate. Isocitrate + NADP+ <=> 2-Oxoglutarate + CO2 + NADPH + H+ (R00267, EC 1.1.1.42). Catalysed by isocitrate dehydrogenase: CAP2UW1_0663.
(10) Isocitrate <=> cis-Aconitate. Isocitrate <=> cis-Aconitate + H2O (R01900, EC 4.2.1.3). Catalysed by aconitate hydratase: CAP2UW1_3037; aconitate hydratase 2 / 2-methylisocitrate dehydratase: CAP2UW1_2356.
(11) cis-Aconitate <=> Citrate. Citrate <=> cis-Aconitate + H2O (R01325, EC 4.2.1.3). Catalysed by aconitate hydratase: CAP2UW1_3037; aconitate hydratase 2 / 2-methylisocitrate dehydratase: CAP2UW1_2356.
(12) Citrate <=> (3S)-Citryl-CoA. Reaction R01322. No gene is listed for this step.
(13) (3S)-Citryl-CoA <=> Oxaloacetate + Acetyl-CoA. Reaction R00354. No gene is listed for this step.

## Pentose phosphate pathway (Pentose phosphate cycle) (module M00004, partly present)
(1) beta-D-Glucose 6-phosphate <=> D-Glucono-1,5-lactone 6-phosphate. Reaction R02736 or R10907. No gene is listed for this step.
(2) D-Glucono-1,5-lactone 6-phosphate <=> 6-Phospho-D-gluconate. Reaction R02035. No gene is listed for this step.
(3) 6-Phospho-D-gluconate <=> D-Ribulose 5-phosphate. 6-Phospho-D-gluconate + NADP+ <=> D-Ribulose 5-phosphate + CO2 + NADPH + H+ (R01528, EC 1.1.1.44). Catalysed by 6-phosphogluconate dehydrogenase: CAP2UW1_2361. Alternatively: 6-Phospho-D-gluconate + NAD+ <=> D-Ribulose 5-phosphate + CO2 + NADH + H+ (R10221, EC 1.1.1.343). Catalysed by 6-phosphogluconate dehydrogenase: CAP2UW1_2361.
(4) D-Ribulose 5-phosphate <=> D-Xylulose 5-phosphate. Reaction R01529 (CAP2UW1_1173), as in step 13 of module M00165.
(5) From the product of step 3: D-Ribulose 5-phosphate <=> D-Ribose 5-phosphate. Reaction R01056 (CAP2UW1_4017), as in step 12 of module M00165.
(6) D-Ribose 5-phosphate + D-Xylulose 5-phosphate <=> Sedoheptulose 7-phosphate + D-Glyceraldehyde 3-phosphate. Reaction R01641 (CAP2UW1_0823, CAP2UW1_0959), as in step 11 of module M00165.
(7) Sedoheptulose 7-phosphate + D-Glyceraldehyde 3-phosphate <=> D-Erythrose 4-phosphate + D-Fructose 6-phosphate. Reaction R08575. No gene is listed for this step.
(8) D-Erythrose 4-phosphate + D-Xylulose 5-phosphate <=> D-Fructose 6-phosphate + D-Glyceraldehyde 3-phosphate. Reaction R01067 (CAP2UW1_0823, CAP2UW1_0959), as in step 7 of module M00165.
(9) D-Fructose 6-phosphate <=> alpha-D-Glucose 6-phosphate. alpha-D-Glucose 6-phosphate <=> D-Fructose 6-phosphate (R13199, EC 5.3.1.9). Catalysed by glucose-6-phosphate isomerase: CAP2UW1_2124.
(10) alpha-D-Glucose 6-phosphate <=> beta-D-Glucose 6-phosphate (R02739, EC 5.3.1.9). Catalysed by glucose-6-phosphate isomerase: CAP2UW1_2124.

## Formaldehyde assimilation, serine pathway (module M00346, partly present)
(1) Glycine <=> L-Serine. 5,10-Methylenetetrahydrofolate + Glycine + H2O <=> Tetrahydrofolate + L-Serine (R00945, EC 2.1.2.1). Catalysed by glycine hydroxymethyltransferase: CAP2UW1_1498.
(2) L-Serine <=> Hydroxypyruvate. Reaction R00588. No gene is listed for this step.
(3) Hydroxypyruvate <=> D-Glycerate. D-Glycerate + NAD+ <=> Hydroxypyruvate + NADH + H+ (R01388, EC 1.1.1.29). Catalysed by glycerate dehydrogenase: CAP2UW1_4209.
(4) D-Glycerate <=> 2-Phospho-D-glycerate. D-Glycerate + ATP <=> 2-Phospho-D-glycerate + ADP (R08572, EC 2.7.1.165). Catalysed by glycerate 2-kinase: CAP2UW1_2071.
(5) 2-Phospho-D-glycerate <=> Phosphoenolpyruvate. 2-Phospho-D-glycerate <=> Phosphoenolpyruvate + H2O (R00658, EC 4.2.1.11). Catalysed by enolase 1/2/3: CAP2UW1_2666, CAP2UW1_3325.
(6) Phosphoenolpyruvate <=> Oxaloacetate. Reaction R00345 (CAP2UW1_1517), as in step 3 of module M00173.
(7) Oxaloacetate <=> (S)-Malate. Reaction R00342 (CAP2UW1_1299, CAP2UW1_2380), as in step 8 of module M00982.
(8) (S)-Malate <=> L-Malyl-CoA. Reaction R01256. No gene is listed for this step.
(9) L-Malyl-CoA <=> Glyoxylate. Reaction R00473 (CAP2UW1_2508), as in step 10 of module M00373.
(10) Glyoxylate <=> Glycine. Reaction R00588. No gene is listed for this step.

## Phenylacetate degradation, phenylaxetate => acetyl-CoA/succinyl-CoA (module M00878, partly present)
(1) Phenylacetic acid <=> Phenylacetyl-CoA. ATP + Phenylacetic acid + CoA <=> AMP + Diphosphate + Phenylacetyl-CoA (R02539, EC 6.2.1.30). Catalysed by phenylacetate-CoA ligase: CAP2UW1_2787.
(2) Phenylacetyl-CoA <=> 2-(1,2-Epoxy-1,2-dihydrophenyl)acetyl-CoA. Reaction R09838. No gene is listed for this step.
(3) 2-(1,2-Epoxy-1,2-dihydrophenyl)acetyl-CoA <=> 2-Oxepin-2(3H)-ylideneacetyl-CoA (R09837, EC 5.3.3.18). Catalysed by 2-(1,2-epoxy-1,2-dihydrophenyl)acetyl-CoA isomerase: CAP2UW1_2757.
(4) 2-Oxepin-2(3H)-ylideneacetyl-CoA <=> 3-Oxo-5,6-dehydrosuberyl-CoA semialdehyde. Reaction R09836. No gene is listed for this step.
(5) 3-Oxo-5,6-dehydrosuberyl-CoA semialdehyde <=> 3-Oxo-5,6-dehydrosuberyl-CoA. Reaction R09820. No gene is listed for this step.
(6) 3-Oxo-5,6-dehydrosuberyl-CoA <=> 5-Carboxy-2-pentenoyl-CoA. 3-Oxo-5,6-dehydrosuberyl-CoA + CoA <=> 5-Carboxy-2-pentenoyl-CoA + Acetyl-CoA (R09839, EC 2.3.1.223). Catalysed by 2-(1,2-epoxy-1,2-dihydrophenyl)acetyl-CoA isomerase: CAP2UW1_2757.
(7) 5-Carboxy-2-pentenoyl-CoA <=> (3S)-3-Hydroxyadipyl-CoA. 5-Carboxy-2-pentenoyl-CoA + H2O <=> (3S)-3-Hydroxyadipyl-CoA (R06942, EC 4.2.1.17). Catalysed by enoyl-CoA hydratase: CAP2UW1_3194; 3-hydroxyacyl-CoA dehydrogenase / enoyl-CoA hydratase / 3-hydroxybutyryl-CoA epimerase: CAP2UW1_3462.
(8) (3S)-3-Hydroxyadipyl-CoA <=> 3-Oxoadipyl-CoA. (3S)-3-Hydroxyadipyl-CoA + NAD+ <=> 3-Oxoadipyl-CoA + NADH + H+ (R06941, EC 1.1.1.157, 1.1.1.35). Catalysed by 3-hydroxybutyryl-CoA dehydrogenase: CAP2UW1_2758; 3-hydroxyacyl-CoA dehydrogenase / enoyl-CoA hydratase / 3-hydroxybutyryl-CoA epimerase: CAP2UW1_3462.
(9) 3-Oxoadipyl-CoA <=> Succinyl-CoA. Succinyl-CoA + Acetyl-CoA <=> CoA + 3-Oxoadipyl-CoA (R00829, EC 2.3.1.16, 2.3.1.174). Catalysed by acetyl-CoA acyltransferase: CAP2UW1_3458; 3-oxoadipyl-CoA thiolase: CAP2UW1_2760.

## Denitrification, nitrate => nitrogen (module M00529, partly present)
(1) Nitrate <=> Nitrite. Reaction R00798 (CAP2UW1_2772, CAP2UW1_3906, CAP2UW1_3909), as in step 1 of module M00531.
Alternative to step 1: Nitrate => Nitrite. 2 Ferrocytochrome + Nitrate <=> 2 Ferricytochrome + Nitrite + H2O (R03071, EC 1.9.6.1). Catalysed by nitrate reductase (cytochrome): CAP2UW1_3906.
(2) Nitrite <=> Nitric oxide. Nitric oxide + H2O + Ferricytochrome c <=> Nitrite + Ferrocytochrome c + H+ (R00783, EC 1.7.2.1). Catalysed by nitrite reductase (NO-forming) / hydroxylamine reductase: CAP2UW1_2489. Alternatively: Nitric oxide + H2O + Oxidized azurin <=> Nitrite + Reduced azurin + H+ (R00785, EC 1.7.2.1). Catalysed by nitrite reductase (NO-forming) / hydroxylamine reductase: CAP2UW1_2489.
(3) Nitric oxide <=> Nitrous oxide. 2 Nitric oxide + 2 Ferrocytochrome c + 2 H+ <=> Nitrous oxide + 2 Ferricytochrome c + H2O (R00294, EC 1.7.2.5). Catalysed by nitric oxide reductase subunit B: CAP2UW1_2326.
(4) Nitrous oxide <=> Nitrogen. Nitrogen + 2 Ferricytochrome c + H2O <=> Nitrous oxide + 2 Ferrocytochrome c + 2 H+ (R02804, EC 1.7.2.4). Catalysed by nitrous-oxide reductase: CAP2UW1_3419.

## Dimethylsulfoniopropionate (DMSP) degradation, demethylation pathway, DMSP => methanethiol (module M00990, partly present)
(1) S,S-Dimethyl-beta-propiothetin <=> 3-(Methylthio)propanoate. Reaction R10333. No gene is listed for this step.
(2) 3-(Methylthio)propanoate <=> 3-(Methylthio)propanoyl-CoA. ATP + 3-(Methylthio)propanoate + CoA <=> AMP + Diphosphate + 3-(Methylthio)propanoyl-CoA (R10820, EC 6.2.1.44). Catalysed by 3-(methylthio)propionyl---CoA ligase: CAP2UW1_1069, CAP2UW1_3174.
(3) 3-(Methylthio)propanoyl-CoA <=> 3-(Methylthio)acryloyl-CoA. 3-(Methylthio)propanoyl-CoA + Acceptor <=> 3-(Methylthio)acryloyl-CoA + Reduced acceptor (R11130, EC 1.3.99.41). Catalysed by 3-(methylsulfanyl)propanoyl-CoA dehydrogenase: CAP2UW1_2342, CAP2UW1_2441.
(4) 3-(Methylthio)acryloyl-CoA <=> Methanethiol + Acetaldehyde. Reaction R10936. No gene is listed for this step.

## Further reactions
Acetyl-CoA <=> Malonyl-CoA. ATP + Acetyl-CoA + HCO3- <=> ADP + Orthophosphate + Malonyl-CoA (R00742, EC 6.4.1.2). Catalysed by acetyl-CoA carboxylase, biotin carboxylase subunit: CAP2UW1_4142; acetyl-CoA carboxylase carboxyl transferase subunit alpha: CAP2UW1_2098; acetyl-CoA carboxylase carboxyl transferase subunit beta: CAP2UW1_1232; acetyl-CoA carboxylase biotin carboxyl carrier protein: CAP2UW1_4143.
3-Hydroxypropionyl-CoA <=> Propenoyl-CoA. 3-Hydroxypropionyl-CoA <=> Propenoyl-CoA + H2O (R03045, EC 4.2.1.17). Catalysed by enoyl-CoA hydratase: CAP2UW1_3194; 3-hydroxyacyl-CoA dehydrogenase / enoyl-CoA hydratase / 3-hydroxybutyryl-CoA epimerase: CAP2UW1_3462.
Propenoyl-CoA <=> Propanoyl-CoA. Propanoyl-CoA + NADP+ <=> Propenoyl-CoA + NADPH + H+ (R00919, EC 1.3.1.-). Catalysed by acrylyl-CoA reductase (NADPH): CAP2UW1_1923, CAP2UW1_3554.
Succinyl-CoA <=> Succinate. Succinyl-CoA + (S)-Malate <=> Succinate + L-Malyl-CoA (R00406, EC 2.8.3.22). Catalysed by succinyl-CoA:(S)-malate CoA-transferase subunit A: CAP2UW1_2505; succinyl-CoA:(S)-malate CoA-transferase subunit B: CAP2UW1_2506.
(3S)-Citramalyl-CoA <=> Acetyl-CoA + Pyruvate (R00237, EC 4.1.3.25). Catalysed by malyl-CoA/(S)-citramalyl-CoA lyase: CAP2UW1_2508.
4-Hydroxybutyryl-CoA <=> Crotonoyl-CoA. 4-Hydroxybutyryl-CoA <=> Crotonoyl-CoA + H2O (R10782, EC 4.2.1.120). Catalysed by 4-hydroxybutyryl-CoA dehydratase / vinylacetyl-CoA-Delta-isomerase: CAP2UW1_1984.
Crotonoyl-CoA <=> (S)-3-Hydroxybutanoyl-CoA. (S)-3-Hydroxybutanoyl-CoA <=> Crotonoyl-CoA + H2O (R03026, EC 4.2.1.17). Catalysed by enoyl-CoA hydratase: CAP2UW1_3194; 3-hydroxyacyl-CoA dehydrogenase / enoyl-CoA hydratase / 3-hydroxybutyryl-CoA epimerase: CAP2UW1_3462.
(S)-3-Hydroxybutanoyl-CoA <=> Acetoacetyl-CoA. (S)-3-Hydroxybutanoyl-CoA + NAD+ <=> Acetoacetyl-CoA + NADH + H+ (R01975, EC 1.1.1.35). Catalysed by 3-hydroxyacyl-CoA dehydrogenase / enoyl-CoA hydratase / 3-hydroxybutyryl-CoA epimerase: CAP2UW1_3462; 3-hydroxyacyl-CoA dehydrogenase: CAP2UW1_3459.
Oxaloacetate + Acetyl-CoA <=> Citrate. Citrate + CoA <=> Acetyl-CoA + H2O + Oxaloacetate (R00351, EC 2.3.3.1, 2.3.3.5). Catalysed by citrate synthase: CAP2UW1_2387, CAP2UW1_3105, CAP2UW1_3882; 2-methylcitrate synthase: CAP2UW1_0708.
Isocitrate <=> Oxalosuccinate. Isocitrate + NADP+ <=> Oxalosuccinate + NADPH + H+ (R01899, EC 1.1.1.42). Catalysed by isocitrate dehydrogenase: CAP2UW1_0663.
Oxalosuccinate <=> 2-Oxoglutarate. Oxalosuccinate <=> 2-Oxoglutarate + CO2 (R00268, EC 1.1.1.42). Catalysed by isocitrate dehydrogenase: CAP2UW1_0663.
2-Oxoglutarate <=> L-Glutamate. L-Glutamate + NADP+ + H2O <=> 2-Oxoglutarate + Ammonia + NADPH + H+ (R00248, EC 1.4.1.13). Catalysed by glutamate synthase (NADPH) large chain: CAP2UW1_4178; glutamate synthase (NADPH) small chain: CAP2UW1_4177.
5-Oxopentanoate <=> Glutarate. 5-Oxopentanoate + NAD+ + H2O <=> Glutarate + NADH + H+ (R02401, EC 1.2.1.20). Catalysed by succinate-semialdehyde dehydrogenase / glutarate-semialdehyde dehydrogenase: CAP2UW1_2841, CAP2UW1_4210.
Glutaryl-CoA <=> Crotonoyl-CoA. Glutaryl-CoA + Electron-transferring flavoprotein <=> Crotonoyl-CoA + Reduced electron-transferring flavoprotein + CO2 (R02488, EC 1.3.8.6). Catalysed by glutaryl-CoA dehydrogenase: CAP2UW1_3028.
trans-3-Hydroxycinnamate <=> trans-2,3-Dihydroxycinnamate. trans-3-Hydroxycinnamate + Oxygen + NADH + H+ <=> trans-2,3-Dihydroxycinnamate + H2O + NAD+ (R06787, EC 1.14.13.127). Catalysed by 3-(3-hydroxy-phenyl)propionate hydroxylase: CAP2UW1_3286.
Acetate <=> Acetyl-CoA. ATP + Acetate + CoA <=> AMP + Diphosphate + Acetyl-CoA (R00235, EC 6.2.1.1). Catalysed by acetyl-CoA synthetase: CAP2UW1_2035, CAP2UW1_2247, CAP2UW1_3755.
10-Formyltetrahydrofolate <=> 5,10-Methenyltetrahydrofolate. 5,10-Methenyltetrahydrofolate + H2O <=> 10-Formyltetrahydrofolate + H+ (R01655, EC 3.5.4.9). Catalysed by methylenetetrahydrofolate dehydrogenase (NADP+) / methenyltetrahydrofolate cyclohydrolase: CAP2UW1_1830.
5,10-Methenyltetrahydrofolate <=> 5,10-Methylenetetrahydrofolate. 5,10-Methylenetetrahydrofolate + NADP+ <=> 5,10-Methenyltetrahydrofolate + NADPH (R01220, EC 1.5.1.5). Catalysed by methylenetetrahydrofolate dehydrogenase (NADP+) / methenyltetrahydrofolate cyclohydrolase: CAP2UW1_1830.
5,10-Methylenetetrahydrofolate <=> 5-Methyltetrahydrofolate. 5-Methyltetrahydrofolate + NAD+ <=> 5,10-Methylenetetrahydrofolate + NADH + H+ (R07168, EC 1.5.1.54). Catalysed by methylenetetrahydrofolate reductase (NADH): CAP2UW1_0395.
(2R)-O-Phospho-3-sulfolactate <=> (2R)-3-Sulfolactate. (2R)-O-Phospho-3-sulfolactate + H2O <=> (2R)-3-Sulfolactate + Orthophosphate (R05789, EC 3.1.3.71). Catalysed by 2-phosphosulfolactate phosphatase: CAP2UW1_2479.
(2R)-3-Sulfolactate <=> 3-Sulfopyruvate. (2R)-3-Sulfolactate + NAD+ <=> 3-Sulfopyruvate + NADH + H+ (R07136, EC 1.1.1.37). Catalysed by malate dehydrogenase: CAP2UW1_1299, CAP2UW1_2380.
D-Glyceraldehyde <=> D-Glycerate. D-Glyceraldehyde + H2O + Oxidized ferredoxin <=> D-Glycerate + H+ + Reduced ferredoxin (R08571, EC 1.2.7.5). Catalysed by aldehyde:ferredoxin oxidoreductase: CAP2UW1_0307.
L-Aspartate <=> 4-Phospho-L-aspartate. ATP + L-Aspartate <=> ADP + 4-Phospho-L-aspartate (R00480, EC 2.7.2.4). Catalysed by aspartate kinase: CAP2UW1_4097.
4-Phospho-L-aspartate <=> L-Aspartate 4-semialdehyde. L-Aspartate 4-semialdehyde + Orthophosphate + NADP+ <=> 4-Phospho-L-aspartate + NADPH + H+ (R02291, EC 1.2.1.11). Catalysed by aspartate-semialdehyde dehydrogenase: CAP2UW1_1224.
D-Fructose 6-phosphate <=> D-Fructose 1,6-bisphosphate. ATP + D-Fructose 6-phosphate <=> ADP + D-Fructose 1,6-bisphosphate (R00756, EC 2.7.1.11). Catalysed by 6-phosphofructokinase 1: CAP2UW1_0237.
Sulfate <=> Adenylyl sulfate. ATP + Sulfate <=> Diphosphate + Adenylyl sulfate (R00529, EC 2.7.7.4). Catalysed by sulfate adenylyltransferase subunit 1: CAP2UW1_1968; sulfate adenylyltransferase subunit 2: CAP2UW1_1969.
3'-Phosphoadenylyl sulfate <=> Sulfite. Thioredoxin + 3'-Phosphoadenylyl sulfate <=> Thioredoxin disulfide + Sulfite + Adenosine 3',5'-bisphosphate (R02021, EC 1.8.4.8). Catalysed by phosphoadenosine phosphosulfate reductase: CAP2UW1_1970.
Sulfite <=> Hydrogen sulfide. Hydrogen sulfide + 3 NADP+ + 3 H2O <=> Sulfite + 3 NADPH + 3 H+ (R00858, EC 1.8.1.2). Catalysed by sulfite reductase (NADPH) hemoprotein beta-component: CAP2UW1_1972.
